Pathway: Methane metabolism - Turicibacter sp. KK003
KEGG pathway tuk00680
Organism: Turicibacter sp. KK003 (Prokaryotes > Bacteria > other Bacillota > Turicibacter)
The steps and any description are KEGG's general ones. This genome's genes are matched to them by orthology.
Only part of this genome's gene assignments is listed here.
Class: Metabolism > Energy metabolism

Methane is metabolized principally by methanotrophs and methanogens in the global carbon cycle. Methanotrophs consume methane as the only source of carbon, while methanogens produce methane as a metabolic byproduct. Methylotrophs, which are microorganisms that can obtain energy for growth by oxidizing one-carbon compounds, such as methanol and methane, are situated between methanotrophs and methanogens. Methanogens can obtain energy for growth by converting a limited number of substrates to methane under anaerobic conditions. Three types of methanogenic pathways are known: CO2 to methane, methanol to methane, and acetate to methane. Methanogens use 2-mercaptoethanesulfonate (CoM; coenzyme M) as the terminal methyl carrier in methanogenesis and have four enzymes for CoM biosynthesis. Coenzyme B-Coenzyme M heterodisulfide reductase (Hdr), requiring for the final reaction steps of methanogenic pathway, is divided into two types: cytoplasmic HdrABC in most methanogens and membrane-bound HdrED in Methanosarcina species. In methanotrophs and methyltrophs methane is oxidized to form formaldehyde, which is at the diverging point for further oxidation to CO2 for energy source and assimilation for biosynthesis. There are three pathways that convert formaldehyde to C2 or C3 compounds: serine pathway, ribulose monophosphate pathway, and xylulose monophosphate pathway. The first two pathways are found in prokaryotes and the third is found in yeast. As a special case of methylotrophs, various amines can be used as carbon sources in trimethylamine metabolism.

Formaldehyde assimilation, ribulose monophosphate pathway (module M00345, partly present)
Step 1: D-Ribulose 5-phosphate + Formaldehyde => D-arabino-Hex-3-ulose 6-phosphate. Reaction R05338.
Step 2: D-arabino-Hex-3-ulose 6-phosphate => D-Fructose 6-phosphate. Reaction R05339.
Step 3: D-Fructose 6-phosphate => D-Fructose 1,6-bisphosphate. ATP + D-Fructose 6-phosphate <=> ADP + D-Fructose 1,6-bisphosphate (R00756, EC 2.7.1.11). Catalysed by 6-phosphofructokinase 1: pfkA (VXM77_03400).
Step 4: D-Fructose 1,6-bisphosphate <=> D-Glyceraldehyde 3-phosphate. D-Fructose 1,6-bisphosphate <=> Glycerone phosphate + D-Glyceraldehyde 3-phosphate (R01068, EC 4.1.2.13). Catalysed by fructose-bisphosphate aldolase, class II: fba (VXM77_10395).

Further reactions
Glycine => L-Serine. 5,10-Methylenetetrahydrofolate + Glycine + H2O <=> Tetrahydrofolate + L-Serine (R00945, EC 2.1.2.1). Catalysed by glycine hydroxymethyltransferase: glyA (VXM77_12010).
2-Phospho-D-glycerate <=> Phosphoenolpyruvate. 2-Phospho-D-glycerate <=> Phosphoenolpyruvate + H2O (R00658, EC 4.2.1.11). Catalysed by enolase 1/2/3: eno (VXM77_10535).
Acetyl phosphate <=> Acetyl-CoA. Acetyl-CoA + Orthophosphate <=> CoA + Acetyl phosphate (R00230, EC 2.3.1.8). Catalysed by phosphate acetyltransferase: pta (VXM77_00630).
D-Fructose 1,6-bisphosphate => D-Fructose 6-phosphate. D-Fructose 1,6-bisphosphate + H2O <=> D-Fructose 6-phosphate + Orthophosphate (R00762, EC 3.1.3.11). Catalysed by fructose-1,6-bisphosphatase II: glpX (VXM77_11755).
L-Serine => 5,10-Methylenetetrahydromethanopterin. L-Serine + 5,6,7,8-Tetrahydromethanopterin <=> 5,10-Methylenetetrahydromethanopterin + Glycine + H2O (R09099, EC 2.1.2.1). Catalysed by glycine hydroxymethyltransferase: glyA.
2-Phospho-D-glycerate <=> 3-Phospho-D-glycerate (R01518, EC 5.4.2.12). Catalysed by 2,3-bisphosphoglycerate-independent phosphoglycerate mutase: gpmI (VXM77_10550).
